Vitis_vinifera_SEED_model (dengxiao01/model_contorl): long-chain fatty acid activation
Organism: Vitis vinifera
9 reactions and 7 genes.
The model file names no subsystems; reactions are grouped by the subsystem or pathway that their identifiers have in BiGG, VMH, KEGG or MetaCyc, so a group may be only a fragment of its pathway.

1. acyl coenzyme A ligase d0, EC 6.2.1.3
   ATP + CoA + Myristic acid → PPi + AMP + H+ + Myristoyl-CoA  (stroma_0)
   Genes: GSVIVT01000074001 or GSVIVT01031892001 or GSVIVT01008872001 or GSVIVT01028155001 or GSVIVT01017932001 or GSVIVT01030119001 or GSVIVT01019527001

2. acyl coenzyme A ligase r0, EC 6.2.1.3
   ATP + CoA + Myristic acid → PPi + AMP + H+ + Myristoyl-CoA  (endoplasmic_Reticulum_0)
   Genes: GSVIVT01000074001 or GSVIVT01031892001 or GSVIVT01008872001 or GSVIVT01028155001 or GSVIVT01017932001 or GSVIVT01030119001 or GSVIVT01019527001

3. acyl coenzyme A ligase x0, EC 6.2.1.3
   ATP + CoA + Myristic acid → PPi + AMP + H+ + Myristoyl-CoA  (peroxisome_0)
   Genes: GSVIVT01000074001 or GSVIVT01031892001 or GSVIVT01008872001 or GSVIVT01028155001 or GSVIVT01017932001 or GSVIVT01030119001 or GSVIVT01019527001

4. acyl coenzyme A ligase d0, EC 6.2.1.3
   ATP + CoA + ocdca → PPi + AMP + H+ + strcoa  (stroma_0)
   Genes: GSVIVT01000074001 or GSVIVT01031892001 or GSVIVT01008872001 or GSVIVT01028155001 or GSVIVT01017932001 or GSVIVT01030119001 or GSVIVT01019527001

5. acyl coenzyme A ligase r0, EC 6.2.1.3
   ATP + CoA + ocdca → PPi + AMP + H+ + strcoa  (endoplasmic_Reticulum_0)
   Genes: GSVIVT01000074001 or GSVIVT01031892001 or GSVIVT01008872001 or GSVIVT01028155001 or GSVIVT01017932001 or GSVIVT01030119001 or GSVIVT01019527001

6. acyl coenzyme A ligase x0, EC 6.2.1.3
   ATP + CoA + ocdca → PPi + AMP + H+ + strcoa  (peroxisome_0)
   Genes: GSVIVT01000074001 or GSVIVT01031892001 or GSVIVT01008872001 or GSVIVT01028155001 or GSVIVT01017932001 or GSVIVT01030119001 or GSVIVT01019527001

7. acyl coenzyme A ligase d0, EC 6.2.1.3
   ATP + CoA + Docosanoate → PPi + AMP + H+ + Behenoyl-CoA  (stroma_0)
   Genes: GSVIVT01000074001 or GSVIVT01031892001 or GSVIVT01008872001 or GSVIVT01028155001 or GSVIVT01017932001 or GSVIVT01030119001 or GSVIVT01019527001

8. acyl coenzyme A ligase r0, EC 6.2.1.3
   ATP + CoA + Docosanoate → PPi + AMP + H+ + Behenoyl-CoA  (endoplasmic_Reticulum_0)
   Genes: GSVIVT01000074001 or GSVIVT01031892001 or GSVIVT01008872001 or GSVIVT01028155001 or GSVIVT01017932001 or GSVIVT01030119001 or GSVIVT01019527001

9. acyl coenzyme A ligase x0, EC 6.2.1.3
   ATP + CoA + Docosanoate → PPi + AMP + H+ + Behenoyl-CoA  (peroxisome_0)
   Genes: GSVIVT01000074001 or GSVIVT01031892001 or GSVIVT01008872001 or GSVIVT01028155001 or GSVIVT01017932001 or GSVIVT01030119001 or GSVIVT01019527001

Genes: GSVIVT01000074001, GSVIVT01031892001, GSVIVT01008872001, GSVIVT01028155001, GSVIVT01017932001, GSVIVT01030119001, GSVIVT01019527001